KBase model GCF_000020685.1: Reactions with no subsystem (part 2 of 2)
Organism: Deinococcus deserti VCD115
205 reactions and 182 genes.

101. 10-methyl-dodecanoyl-ACP:malonyl-[acyl-carrier-protein] C-acyltransferase (decarboxylating) (rxn05375_c0), EC 2.3.1.0
   Malonyl-acyl-carrierprotein- + 10-methyl-dodecanoyl-ACP => CO2 + ACP + 12-methyl-3-oxo-tetra-decanoyl-ACP  (cytosol)
   Genes: DEIDE_RS03295 and DEIDE_RS03270

102. 12-methyl-3-oxo-tetra-decanoyl-ACP:NADP+ oxidoreductase (rxn05376_c0), EC 1.1.1.0
   NADPH + H+ + 12-methyl-3-oxo-tetra-decanoyl-ACP <=> NADP + 12-methyl-3-hydroxy-tetra-decanoyl-ACP  (cytosol)
   Genes: DEIDE_RS17740 and DEIDE_RS13455 and DEIDE_RS16495 and DEIDE_RS05055 and DEIDE_RS03170 and DEIDE_RS03285 and DEIDE_RS16425 and DEIDE_RS15870 and DEIDE_RS07755 and DEIDE_RS04380

103. 12-methyl-3-hydroxy-tetra-decanoyl-ACP hydro-lyase (rxn05377_c0), EC 4.2.1.0
   12-methyl-3-hydroxy-tetra-decanoyl-ACP => H2O + 12-methyl-trans-tetra-dec-2-enoyl-ACP  (cytosol)

104. 12-methyl-trans-tetra-dec-2-enoyl-ACP:NAD+ oxidoreductase (A-specific) (rxn05437_c0), EC 1.3.1.0
   NADH + H+ + 12-methyl-trans-tetra-dec-2-enoyl-ACP => NAD + 12-methyl-tetra-decanoyl-ACP  (cytosol)
   Genes: DEIDE_RS11265

105. 12-methyl-tetra-decanoyl-ACP:malonyl-[acyl-carrier-protein] C-acyltransferase (decarboxylating) (rxn05379_c0), EC 2.3.1.0
   Malonyl-acyl-carrierprotein- + 12-methyl-tetra-decanoyl-ACP => CO2 + ACP + 14-methyl-3-oxo-hexa-decanoyl-ACP  (cytosol)
   Genes: DEIDE_RS03295 and DEIDE_RS03270

106. 14-methyl-3-oxo-hexa-decanoyl-ACP:NADP+ oxidoreductase (rxn05380_c0), EC 1.1.1.0
   NADPH + H+ + 14-methyl-3-oxo-hexa-decanoyl-ACP <=> NADP + 14-methyl-3-hydroxy-hexa-decanoyl-ACP  (cytosol)
   Genes: DEIDE_RS17740 and DEIDE_RS13455 and DEIDE_RS16495 and DEIDE_RS03285 and DEIDE_RS03170 and DEIDE_RS05055 and DEIDE_RS16425 and DEIDE_RS15870 and DEIDE_RS07755 and DEIDE_RS04380

107. 14-methyl-3-hydroxy-hexa-decanoyl-ACP hydro-lyase (rxn05381_c0), EC 4.2.1.0
   14-methyl-3-hydroxy-hexa-decanoyl-ACP => H2O + 14-methyl-trans-hexa-dec-2-enoyl-ACP  (cytosol)

108. 14-methyl-trans-hexa-dec-2-enoyl-ACP:NAD+ oxidoreductase (A-specific) (rxn05438_c0), EC 1.3.1.0
   NADH + H+ + 14-methyl-trans-hexa-dec-2-enoyl-ACP => NAD + 14-methyl-hexa-decanoyl-ACP  (cytosol)
   Genes: DEIDE_RS11265

109. anteisoheptadecanoyl-lipoteichoic acid synthesis (n=24), linked, N-acetylglucosamine substituted (rxn10311_c0), EC 2.7.8.-
   24 UDP-N-acetylglucosamine + Anteisoheptadecanoyllipoteichoic acid (n=24), linked, unsubstituted <=> 24 UDP + Anteisoheptadecanoyllipoteichoic acid (n=24), linked, N-acetyl-D-glucosamine  (cytosol)
   Genes: DEIDE_RS06845

110. citrate hydroxymutase (rxn00973_c0), EC 4.2.1.3
   Citrate <=> Isocitrate  (cytosol)
   Genes: DEIDE_RS04575

111. DNA replication (rxn13783_c0)
   => DNA replication  (cytosol)
   Genes: DEIDE_RS07230 and DEIDE_RS12585 and DEIDE_RS07090 and DEIDE_RS04295 and DEIDE_RS12450 and DEIDE_RS02810 and DEIDE_RS05075 and DEIDE_RS00260 and DEIDE_RS00015 and DEIDE_RS13625 and DEIDE_RS14730 and DEIDE_RS04125 and DEIDE_RS04970 and DEIDE_RS00005 and DEIDE_RS08945 and DEIDE_RS06970 and DEIDE_RS00940 and DEIDE_RS00060

112. rxn12008 (rxn12008_c0), EC 2.5.1.-
   Isopentenyldiphosphate + all-trans-Heptaprenyl diphosphate => PPi + H+ + Farnesylfarnesylgeraniol  (cytosol)
   Genes: DEIDE_RS10500

113. aminopeptidase (rxn12637_c0), EC 3.4.13.18
   H2O + gly-asp-L <=> Glycine + L-Aspartate  (cytosol)
   Genes: DEIDE_RS06985 or DEIDE_RS10090 or (DEIDE_RS06750 and DEIDE_RS00805) or DEIDE_RS15460 or DEIDE_RS15460

114. Gly-Phe aminopeptidase (rxn12846_c0), EC 3.4.11.2
   H2O + Gly-Phe <=> Glycine + L-Phenylalanine  (cytosol)
   Genes: DEIDE_RS06985 or DEIDE_RS10090 or (DEIDE_RS06750 and DEIDE_RS00805) or DEIDE_RS15460 or DEIDE_RS15460

115. aminopeptidase (rxn12641_c0), EC 3.4.13.18
   H2O + L-alanylglycine <=> Glycine + L-Alanine  (cytosol)
   Genes: DEIDE_RS06985 or DEIDE_RS10090 or (DEIDE_RS06750 and DEIDE_RS00805) or DEIDE_RS15460 or DEIDE_RS15460

116. Gly-Try aminopeptidase (rxn12847_c0), EC 3.4.11.2
   H2O + Gly-Tyr <=> Glycine + L-Tyrosine  (cytosol)
   Genes: DEIDE_RS06985 or DEIDE_RS10090 or (DEIDE_RS06750 and DEIDE_RS00805) or DEIDE_RS15460 or DEIDE_RS15460

117. aminopeptidase (rxn12646_c0), EC 3.4.13.18
   H2O + Gly-Gln <=> Glycine + L-Glutamine  (cytosol)
   Genes: DEIDE_RS06985 or DEIDE_RS10090 or (DEIDE_RS06750 and DEIDE_RS00805) or DEIDE_RS15460 or DEIDE_RS15460

118. Gly-Cys aminopeptidase (rxn12844_c0), EC 3.4.11.2
   H2O + Gly-Cys <=> Glycine + L-Cysteine  (cytosol)
   Genes: DEIDE_RS06985 or DEIDE_RS10090 or (DEIDE_RS06750 and DEIDE_RS00805) or DEIDE_RS15460 or DEIDE_RS15460

119. methionyl aminopeptidase (rxn12634_c0)
   H2O + gly-glu-L <=> L-Glutamate + Glycine  (cytosol)
   Genes: DEIDE_RS06985 or DEIDE_RS10090 or (DEIDE_RS06750 and DEIDE_RS00805) or DEIDE_RS15460 or DEIDE_RS15460

120. 10-Formyltetrahydrofolate:L-glutamate ligase (ADP-forming) (rxn01210_c0), EC 6.3.2.12, 6.3.2.17
   ATP + L-Glutamate + 10-Formyltetrahydrofolate => ADP + Phosphate + H+ + 10-Formyl-THF-L-glutamate  (cytosol)
   Genes: DEIDE_RS11840 and DEIDE_RS01625

121. methionyl aminopeptidase (rxn12640_c0)
   H2O + ala-L-glu-L <=> L-Glutamate + L-Alanine  (cytosol)
   Genes: DEIDE_RS06985 or DEIDE_RS10090 or (DEIDE_RS06750 and DEIDE_RS00805) or DEIDE_RS15460 or DEIDE_RS15460

122. 4-Hydroxy-L-glutamate:2-oxoglutarate aminotransferase (rxn02339_c0), EC 2.6.1.23
   2-Oxoglutarate + 4-Hydroxy-L-glutamate <=> L-Glutamate + 4-Hydroxy-2-oxoglutarate  (cytosol)
   Genes: DEIDE_RS16745 and DEIDE_RS08410 and DEIDE_RS07145 and DEIDE_RS09735 and DEIDE_RS03460

123. gamma-glutamyltranspeptidase family protein (rxn02792_c0), EC 2.3.2.2
   L-Glutamate + H+ + L-3-Cyanoalanine => H2O + CO2 + gamma-Glutamyl-3-aminopropiononitrile  (cytosol)
   Genes: DEIDE_RS14450 and DEIDE_RS12345

124. methionyl aminopeptidase (rxn12644_c0)
   H2O + ala-L-Thr-L <=> L-Alanine + L-Threonine  (cytosol)
   Genes: DEIDE_RS06985 or DEIDE_RS10090 or (DEIDE_RS06750 and DEIDE_RS00805) or DEIDE_RS15460 or DEIDE_RS15460

125. aminopeptidase (rxn12639_c0), EC 3.4.13.18
   H2O + Ala-Gln <=> L-Alanine + L-Glutamine  (cytosol)
   Genes: DEIDE_RS06985 or DEIDE_RS10090 or (DEIDE_RS06750 and DEIDE_RS00805) or DEIDE_RS15460 or DEIDE_RS15460

126. aminopeptidase (rxn12633_c0), EC 3.4.13.18
   H2O + ala-L-asp-L <=> L-Alanine + L-Aspartate  (cytosol)
   Genes: DEIDE_RS06985 or DEIDE_RS10090 or (DEIDE_RS06750 and DEIDE_RS00805) or DEIDE_RS15460 or DEIDE_RS15460

127. aminopeptidase (rxn12642_c0), EC 3.4.13.18
   H2O + Ala-His <=> L-Alanine + L-Histidine  (cytosol)
   Genes: DEIDE_RS06985 or DEIDE_RS10090 or (DEIDE_RS06750 and DEIDE_RS00805) or DEIDE_RS15460 or DEIDE_RS15460

128. methionyl aminopeptidase (rxn12636_c0)
   H2O + H+ + met-L-ala-L <=> L-Alanine + L-Methionine  (cytosol)
   Genes: DEIDE_RS06985 or DEIDE_RS10090 or (DEIDE_RS06750 and DEIDE_RS00805) or DEIDE_RS15460 or DEIDE_RS15460

129. aminopeptidase (rxn12635_c0), EC 3.4.13.18
   H2O + Gly-Met <=> Glycine + L-Methionine  (cytosol)
   Genes: DEIDE_RS06985 or DEIDE_RS10090 or (DEIDE_RS06750 and DEIDE_RS00805) or DEIDE_RS15460 or DEIDE_RS15460

130. Gly-Leu aminopeptidase (rxn12845_c0), EC 3.4.11.2
   H2O + Gly-Leu <=> Glycine + L-Leucine  (cytosol)
   Genes: DEIDE_RS06985 or DEIDE_RS10090 or (DEIDE_RS06750 and DEIDE_RS00805) or DEIDE_RS15460 or DEIDE_RS15460

131. methionyl aminopeptidase (rxn12645_c0)
   H2O + gly-asn-L <=> Glycine + L-Asparagine  (cytosol)
   Genes: DEIDE_RS06985 or DEIDE_RS10090 or (DEIDE_RS06750 and DEIDE_RS00805) or DEIDE_RS15460 or DEIDE_RS15460

132. palmitoyl-lipoteichoic acid synthesis (n=24), linked, N-acetylglucosamine substituted (rxn10307_c0), EC 2.7.8.-
   24 UDP-N-acetylglucosamine + Palmitoyllipoteichoic acid (n=24), linked, unsubstituted <=> 24 UDP + Palmitoyllipoteichoic acid (n=24), linked, N-acetyl-D-glucosamine  (cytosol)
   Genes: DEIDE_RS06845

133. methionyl aminopeptidase (rxn12638_c0)
   H2O + gly-pro-L => Glycine + L-Proline  (cytosol)
   Genes: DEIDE_RS06985 or DEIDE_RS10090 or (DEIDE_RS06750 and DEIDE_RS00805) or DEIDE_RS15460 or DEIDE_RS15460

134. (S)-2-methylbutanoyl-CoA:oxygen 2,3-oxidoreductase (rxn02268_c0), EC 1.3.99.2
   O2 + 2 2-Methylbutyryl-CoA => 2 H2O + 2 Tiglyl-CoA  (cytosol)
   Genes: (DEIDE_RS05805 and DEIDE_RS03250) or (DEIDE_RS06065 and DEIDE_RS08600)

135. FACOAL150(anteiso) (rxn05248_c0), EC 6.2.1.3
   ATP + CoA + fa4 => PPi + AMP + fa4coa  (cytosol)
   Genes: DEIDE_RS04835 and DEIDE_RS08375 and DEIDE_RS15825 and DEIDE_RS12930 and DEIDE_RS08365

136. anteisopentadecanoyl-lipoteichoic acid synthesis (n=24), linked, N-acetylglucosamine substituted (rxn10314_c0), EC 2.7.8.-
   24 UDP-N-acetylglucosamine + Anteisopentadecanoyllipoteichoic acid (n=24), linked, unsubstituted <=> 24 UDP + Anteisopentadecanoyllipoteichoic acid (n=24), linked, N-acetyl-D-glucosamine  (cytosol)
   Genes: DEIDE_RS06845

137. NCAIR synthetase and NCAIR mutase (rxn05229_c0)
   ATP + H2CO3 + AIR => ADP + Phosphate + H+ + 5'-Phosphoribosyl-4-carboxy-5-aminoimidazole  (cytosol)
   Genes: DEIDE_RS01640 and DEIDE_RS01635

138. 14-methyl-trans-pentadec-2-enoyl-ACP:NAD+ oxidoreductase (A-specific) (rxn05450_c0), EC 1.3.1.0
   NADH + H+ + 14-methyl-trans-pentadec-2-enoyl-ACP => NAD + 14-methyl-pentadecanoyl-ACP  (cytosol)
   Genes: DEIDE_RS11265

139. 4-amino-5-hydroxymethyl-2-methylpyrimidine synthetase (rxn09997_c0)
   H2O + AIR <=> 0.5 O2 + Phosphate + H+ + Glycolaldehyde + Toxopyrimidine  (cytosol)
   Genes: DEIDE_RS02565

140. Acetyl-CoA:carbon-dioxide ligase (ADP-forming) (rxn06673_c0), EC 6.4.1.2
   Acetyl-CoA + Carboxybiotin-carboxyl-carrier protein => Malonyl-CoA + Holo-[carboxylase]  (cytosol)
   Genes: DEIDE_RS00990 and DEIDE_RS00985 and DEIDE_RS02300

141. 10-methyl-trans-undec-2-enoyl-ACP:NAD+ oxidoreductase (A-specific) (rxn05448_c0), EC 1.3.1.0
   NADH + H+ + 10-methyl-trans-undec-2-enoyl-ACP => NAD + 10-methyl-undecanoyl-ACP  (cytosol)
   Genes: DEIDE_RS11265

142. 10-methyl-undecanoyl-ACP:malonyl-[acyl-carrier-protein] C-acyltransferase (decarboxylating) (rxn05425_c0), EC 2.3.1.0
   Malonyl-acyl-carrierprotein- + 10-methyl-undecanoyl-ACP => CO2 + ACP + 12-methyl-3-oxo-tridecanoyl-ACP  (cytosol)
   Genes: DEIDE_RS03295 and DEIDE_RS03270

143. 12-methyl-3-oxo-tridecanoyl-ACP:NADP+ oxidoreductase (rxn05426_c0), EC 1.1.1.0
   NADPH + H+ + 12-methyl-3-oxo-tridecanoyl-ACP <=> NADP + 12-methyl-3-hydroxy-tridecanoyl-ACP  (cytosol)
   Genes: DEIDE_RS17740 and DEIDE_RS15870 and DEIDE_RS13455 and DEIDE_RS05055 and DEIDE_RS03285 and DEIDE_RS16495 and DEIDE_RS16425 and DEIDE_RS03170 and DEIDE_RS07755 and DEIDE_RS04380

144. 6-methyl-trans-hept-2-enoyl-ACP:NAD+ oxidoreductase (A-specific) (rxn05446_c0), EC 1.3.1.0
   NADH + H+ + 6-methyl-trans-hept-2-enoyl-ACP => NAD + 6-methyl-heptanoyl-ACP  (cytosol)
   Genes: DEIDE_RS11265

145. 6-methyl-heptanoyl-ACP:malonyl-[acyl-carrier-protein] C-acyltransferase (decarboxylating) (rxn05417_c0), EC 2.3.1.0
   Malonyl-acyl-carrierprotein- + 6-methyl-heptanoyl-ACP => CO2 + ACP + 8-methyl-3-oxo-nonanoyl-ACP  (cytosol)
   Genes: DEIDE_RS03295 and DEIDE_RS03270

146. 8-methyl-3-oxo-nonanoyl-ACP:NADP+ oxidoreductase (rxn05418_c0), EC 1.1.1.0
   NADPH + H+ + 8-methyl-3-oxo-nonanoyl-ACP <=> NADP + 8-methyl-3-hydroxy-nonanoyl-ACP  (cytosol)
   Genes: DEIDE_RS17740 and DEIDE_RS15870 and DEIDE_RS13455 and DEIDE_RS05055 and DEIDE_RS03285 and DEIDE_RS16495 and DEIDE_RS16425 and DEIDE_RS03170 and DEIDE_RS07755 and DEIDE_RS04380

147. guanylate kinase (GMP:dATP) (rxn09562_c0)
   H+ + dATP + GMP <=> GDP + dADP  (cytosol)
   Genes: DEIDE_RS13245

148. Isomaltose 6-alpha-D-glucanohydrolase (rxn01259_c0), EC 3.2.1.10
   H2O + Brachiose => 2 D-Glucose  (cytosol)
   Genes: DEIDE_RS01090

149. beta-glucosidase (methyl-alpha-D-glucoside) (rxn09978_c0), EC 3.2.1.21
   H2O + alpha-Methyl-D-glucoside <=> D-Glucose + Methanol  (cytosol)
   Genes: DEIDE_RS00295

150. beta-glucosidase (rxn09979_c0), EC 3.2.1.21
   H2O + beta-Methylglucoside <=> D-Glucose + Methanol  (cytosol)
   Genes: DEIDE_RS00295

151. RNA transcription (rxn13784_c0)
   => RNA transcription  (cytosol)
   Genes: DEIDE_RS02210 and DEIDE_RS05950 and DEIDE_RS01985 and DEIDE_RS10695 and DEIDE_RS03475 and DEIDE_RS08330 and DEIDE_RS06090 and DEIDE_RS13590 and DEIDE_RS03470

152. Ferrocytochrome-c:oxygen oxidoreductase (rxn00058_c0), EC 1.7.2.1, 1.9.3.1
   O2 + 4 H+ + 4 Cytochrome c2+ <=> 2 H2O + 4 Cytochrome c3+  (cytosol)
   Genes: DEIDE_RS10535 or DEIDE_RS10540 or DEIDE_RS10540

153. N-(omega)-Hydroxyarginine,NADPH:oxygen oxidoreductase (rxn00082_c0), EC 1.14.13.39
   NADPH + O2 + 2 N-(omega)-Hydroxyarginine <=> NADP + 5 H+ + 2 Citrulline + 2 NO  (cytosol)
   Genes: DEIDE_RS07630

154. aldehyde dehydrogenase (aminoacetaldehyde, NAD) (rxn05735_c0)
   H2O + NAD + Aminoacetaldehyde => NADH + Glycine + 2 H+  (cytosol)
   Genes: DEIDE_RS16530 and DEIDE_RS15025 and DEIDE_RS12165

155. aminopeptidase (rxn12643_c0), EC 3.4.13.18
   H2O + Ala-Leu => L-Alanine + L-Leucine  (cytosol)
   Genes: DEIDE_RS06985 or DEIDE_RS10090 or (DEIDE_RS06750 and DEIDE_RS00805) or DEIDE_RS15460 or DEIDE_RS15460

156. FACOAL170(anteiso) (rxn05251_c0), EC 6.2.1.3
   ATP + CoA + fa12 => PPi + AMP + fa12coa  (cytosol)
   Genes: DEIDE_RS04835 and DEIDE_RS08375 and DEIDE_RS15825 and DEIDE_RS12930 and DEIDE_RS08365

157. Protein biosynthesis (rxn13782_c0)
   => Protein biosynthesis  (cytosol)
   Genes: DEIDE_RS06265 and DEIDE_RS10690 and DEIDE_RS03495 and DEIDE_RS10830 and DEIDE_RS08200 and DEIDE_RS06570 and DEIDE_RS10810 and DEIDE_RS10760 and DEIDE_RS05215 and DEIDE_RS00065 and DEIDE_RS06615 and DEIDE_RS06620 and DEIDE_RS04130 and DEIDE_RS03490 and DEIDE_RS00650 and DEIDE_RS09460 and DEIDE_RS03055 and DEIDE_RS03915 and DEIDE_RS12035 and DEIDE_RS03410 and DEIDE_RS10790 and DEIDE_RS03050 and DEIDE_RS10770 and DEIDE_RS04210 and DEIDE_RS07135 and DEIDE_RS10820 and DEIDE_RS10855 and DEIDE_RS10815 and DEIDE_RS10835 and DEIDE_RS03710 and DEIDE_RS03520 and DEIDE_RS12045 and DEIDE_RS00765 and DEIDE_RS10710 and DEIDE_RS10765 and DEIDE_RS10880 and DEIDE_RS00050 and DEIDE_RS04250 and DEIDE_RS04260 and DEIDE_RS10800 and DEIDE_RS02350 and DEIDE_RS04245 and DEIDE_RS10775 and DEIDE_RS05735 and DEIDE_RS12695 and DEIDE_RS10850 and DEIDE_RS10805 and DEIDE_RS09040 and DEIDE_RS10795 and DEIDE_RS10715 and DEIDE_RS10885 and DEIDE_RS10700 and DEIDE_RS03415 and DEIDE_RS10825 and DEIDE_RS10845 and DEIDE_RS10785 and DEIDE_RS00030 and DEIDE_RS02205 and DEIDE_RS06720 and DEIDE_RS06105 and DEIDE_RS03890 and DEIDE_RS04980 and DEIDE_RS10780 and DEIDE_RS13195 and DEIDE_RS10705 and DEIDE_RS00055 and DEIDE_RS11055 and DEIDE_RS07660 and DEIDE_RS05390 and DEIDE_RS10840 and DEIDE_RS02885 and DEIDE_RS12700 and DEIDE_RS10860 and DEIDE_RS03500

158. acyl-CoA dehydrogenase (decanoyl-CoA) (rxn10012_c0)
   NADH + H+ + (2E)-Decenoyl-CoA => NAD + Decanoyl-CoA  (cytosol)
   Genes: DEIDE_RS05805 and DEIDE_RS03250

159. Maltodextrin glucosidase (dextrin) (rxn09989_c0)
   5 H2O + Dextrin => 6 D-Glucose  (cytosol)
   Genes: DEIDE_RS01090

160. ATP:D-fructose 6-phosphotransferase (rxn00547_c0), EC 2.7.1.1, 2.7.1.4
   ATP + D-Fructose <=> ADP + H+ + D-fructose-6-phosphate  (cytosol)
   Genes: DEIDE_RS04760

161. D-mannose-6-phosphate aldose-ketose-isomerase (rxn00559_c0), EC 5.3.1.8
   D-mannose-6-phosphate <=> D-fructose-6-phosphate  (cytosol)
   Genes: DEIDE_RS15610

162. D-glucose-6-phosphate aldose-ketose-isomerase (rxn00558_c0), EC 5.3.1.9
   D-glucose-6-phosphate <=> D-fructose-6-phosphate  (cytosol)
   Genes: DEIDE_RS09815

163. 2-Acetolactate methylmutase (rxn02187_c0), EC 5.4.99.3
   ALCTT <=> 2-Oxo-3-hydroxyisovalerate  (cytosol)
   Genes: DEIDE_RS09670

164. 3-Oxooctodecanoyl-ACP:malonyl-[acyl-carrier-protein] C-acyltransferase (decarboxylating) (rxn05460_c0), EC 2.3.1.0
   hexadecanoyl-acp + Malonyl-acyl-carrierprotein- => CO2 + ACP + 3-Oxooctodecanoyl-ACP  (cytosol)
   Genes: DEIDE_RS03295 and DEIDE_RS03270

165. 3-Hydroxyoctodecanoyl-ACP:NADP+ oxidoreductase (rxn05461_c0), EC 1.1.1.0
   NADPH + H+ + 3-Oxooctodecanoyl-ACP <=> NADP + 3-Hydroxyoctodecanoyl-ACP  (cytosol)
   Genes: DEIDE_RS17740 and DEIDE_RS13455 and DEIDE_RS16495 and DEIDE_RS03170 and DEIDE_RS05055 and DEIDE_RS03285 and DEIDE_RS16425 and DEIDE_RS15870 and DEIDE_RS07755 and DEIDE_RS04380

166. isopentadecanoyl-lipoteichoic acid synthesis (n=24), linked, N-acetylglucosamine substituted (rxn10313_c0), EC 2.7.8.-
   24 UDP-N-acetylglucosamine + Isopentadecanoyllipoteichoic acid (n=24), linked, unsubstituted <=> 24 UDP + Isopentadecanoyllipoteichoic acid (n=24), linked, N-acetyl-D-glucosamine  (cytosol)
   Genes: DEIDE_RS06845

167. rxn04132 (rxn04132_c0)
   H2O + 5-Hydroxyisourate => CO2 + H+ + (R)-Allantoin  (cytosol)

168. sulphite reductase (rxn05902_c0), EC 1.8.7.1
   3 H2O + H2S + 3 Oxidizedferredoxin <=> 6 H+ + Sulfite + 3 Reducedferredoxin  (cytosol)
   Genes: DEIDE_RS08045

169. isoheptadecanoyl-lipoteichoic acid synthesis (n=24), linked, N-acetylglucosamine substituted (rxn10310_c0), EC 2.7.8.-
   24 UDP-N-acetylglucosamine + Isoheptadecanoyllipoteichoic acid (n=24), linked, unsubstituted <=> 24 UDP + Isoheptadecanoyllipoteichoic acid (n=24), linked, N-acetyl-D-glucosamine  (cytosol)
   Genes: DEIDE_RS06845

170. FACOAL140(ISO) (rxn05247_c0), EC 6.2.1.3
   ATP + CoA + fa1 => PPi + AMP + fa1coa  (cytosol)
   Genes: DEIDE_RS04835 and DEIDE_RS08375 and DEIDE_RS15825 and DEIDE_RS12930 and DEIDE_RS08365

171. 4-methyl-trans-pent-2-enoyl-ACP:NAD+ oxidoreductase (A-specific) (rxn05445_c0), EC 1.3.1.0
   NADH + H+ + 4-methyl-trans-pent-2-enoyl-ACP => NAD + 4-methyl-pentanoyl-ACP  (cytosol)
   Genes: DEIDE_RS11265

172. 4-methyl-pentanoyl-ACP:malonyl-[acyl-carrier-protein] C-acyltransferase (decarboxylating) (rxn05413_c0), EC 2.3.1.0
   Malonyl-acyl-carrierprotein- + 4-methyl-pentanoyl-ACP => CO2 + ACP + 6-methyl-3-oxo-heptanoyl-ACP  (cytosol)
   Genes: DEIDE_RS03295 and DEIDE_RS03270

173. 6-methyl-3-oxo-heptanoyl-ACP:NADP+ oxidoreductase (rxn05414_c0), EC 1.1.1.0
   NADPH + H+ + 6-methyl-3-oxo-heptanoyl-ACP <=> NADP + 6-methyl-3-hydroxy-heptanoyl-ACP  (cytosol)
   Genes: DEIDE_RS17740 and DEIDE_RS15870 and DEIDE_RS13455 and DEIDE_RS05055 and DEIDE_RS03285 and DEIDE_RS16495 and DEIDE_RS16425 and DEIDE_RS03170 and DEIDE_RS07755 and DEIDE_RS04380

174. 12-methyl-trans-tridec-2-enoyl-ACP:NAD+ oxidoreductase (A-specific) (rxn05449_c0), EC 1.3.1.0
   NADH + H+ + 12-methyl-trans-tridec-2-enoyl-ACP => NAD + 12-methyl-tridecanoyl-ACP  (cytosol)
   Genes: DEIDE_RS11265

175. 12-methyl-tridecanoyl-ACP:malonyl-[acyl-carrier-protein] C-acyltransferase (decarboxylating) (rxn05429_c0), EC 2.3.1.0
   Malonyl-acyl-carrierprotein- + 12-methyl-tridecanoyl-ACP => CO2 + ACP + 14-methyl-3-oxo-pentadecanoyl-ACP  (cytosol)
   Genes: DEIDE_RS03295 and DEIDE_RS03270

176. 14-methyl-3-oxo-pentadecanoyl-ACP:NADP+ oxidoreductase (rxn05430_c0), EC 1.1.1.0
   NADPH + H+ + 14-methyl-3-oxo-pentadecanoyl-ACP <=> NADP + 14-methyl-3-hydroxy-pentadecanoyl-ACP  (cytosol)
   Genes: DEIDE_RS17740 and DEIDE_RS15870 and DEIDE_RS13455 and DEIDE_RS16495 and DEIDE_RS05055 and DEIDE_RS03285 and DEIDE_RS16425 and DEIDE_RS03170 and DEIDE_RS07755 and DEIDE_RS04380

177. glycerol-3-phosphate: acyl-coa acyltransferase (16:0) (rxn10202_c0), EC 2.3.1.15
   H+ + Glycerol-3-phosphate + Palmitoyl-CoA => CoA + 1-hexadecanoyl-sn-glycerol 3-phosphate  (cytosol)
   Genes: DEIDE_RS09080 and DEIDE_RS10665

178. palmitoyl-1-acylglycerol-3-phosphate O-acyltransferase (rxn10211_c0), EC 2.3.1.51
   Palmitoyl-CoA + 1-hexadecanoyl-sn-glycerol 3-phosphate => CoA + 1,2-dihexadecanoyl-sn-glycerol 3-phosphate  (cytosol)
   Genes: DEIDE_RS01205

179. 4a-hydroxytetrahydrobiopterin hydro-lyase (rxn03236_c0), EC 4.2.1.96
   4a-Hydroxytetrahydrobiopterin <=> H2O + Dihydrobiopterin  (cytosol)
   Genes: DEIDE_RS08980

180. FACOAL170(ISO) (rxn05252_c0), EC 6.2.1.3
   ATP + CoA + fa11 => PPi + AMP + fa11coa  (cytosol)
   Genes: DEIDE_RS04835 and DEIDE_RS08375 and DEIDE_RS15825 and DEIDE_RS12930 and DEIDE_RS08365

181. stearoyl-lipoteichoic acid synthesis (n=24), linked, N-acetylglucosamine substituted (rxn10309_c0), EC 2.7.8.-
   24 UDP-N-acetylglucosamine + Stearoyllipoteichoic acid (n=24), linked, unsubstituted <=> 24 UDP + Stearoyllipoteichoic acid (n=24), linked, N-acetyl-D-glucosamine  (cytosol)
   Genes: DEIDE_RS06845

182. FACOAL150(ISO) (rxn05249_c0), EC 6.2.1.3
   ATP + CoA + fa3 => PPi + AMP + fa3coa  (cytosol)
   Genes: DEIDE_RS04835 and DEIDE_RS08375 and DEIDE_RS15825 and DEIDE_RS12930 and DEIDE_RS08365

183. Dihydrolipoamide:NAD+ oxidoreductase (rxn01241_c0), EC 1.8.1.4
   NAD + Dihydrolipoamide <=> NADH + H+ + Lipoamide  (cytosol)
   Genes: DEIDE_RS12980 or DEIDE_RS11800

184. isohexadecanoyl-lipoteichoic acid synthesis (n=24), linked, N-acetylglucosamine substituted (rxn10315_c0), EC 2.7.8.-
   24 UDP-N-acetylglucosamine + Isohexadecanoyllipoteichoic acid (n=24), linked, unsubstituted <=> 24 UDP + Isohexadecanoyllipoteichoic acid (n=24), linked, N-acetyl-D-glucosamine  (cytosol)
   Genes: DEIDE_RS06845

185. 8-methyl-trans-non-2-enoyl-ACP:NAD+ oxidoreductase (A-specific) (rxn05447_c0), EC 1.3.1.0
   NADH + H+ + 8-methyl-trans-non-2-enoyl-ACP => NAD + 8-methyl-nonanoyl-ACP  (cytosol)
   Genes: DEIDE_RS11265

186. 8-methyl-nonanoyl-ACP:malonyl-[acyl-carrier-protein] C-acyltransferase (decarboxylating) (rxn05421_c0), EC 2.3.1.0
   Malonyl-acyl-carrierprotein- + 8-methyl-nonanoyl-ACP => CO2 + ACP + 10-methyl-3-oxo-undecanoyl-ACP  (cytosol)
   Genes: DEIDE_RS03295 and DEIDE_RS03270

187. 10-methyl-3-oxo-undecanoyl-ACP:NADP+ oxidoreductase (rxn05422_c0), EC 1.1.1.0
   NADPH + H+ + 10-methyl-3-oxo-undecanoyl-ACP <=> NADP + 10-methyl-3-hydroxy-undecanoyl-ACP  (cytosol)
   Genes: DEIDE_RS17740 and DEIDE_RS13455 and DEIDE_RS16495 and DEIDE_RS03170 and DEIDE_RS05055 and DEIDE_RS03285 and DEIDE_RS16425 and DEIDE_RS15870 and DEIDE_RS07755 and DEIDE_RS04380

188. 1,4-alpha-glucan-branching enzyme (rxn05740_c0)
   Phosphate + Glycogen <=> Glucose-1-phosphate + glycogen(n-1)  (cytosol)
   Genes: DEIDE_RS04950

189. acyl-CoA dehydrogenase (dodecanoyl-CoA) (rxn10013_c0)
   NADH + H+ + (2E)-Dodecenoyl-CoA => NAD + Lauroyl-CoA  (cytosol)
   Genes: DEIDE_RS05805 and DEIDE_RS03250

190. rxn04133 (rxn04133_c0)
   H2O + 5-Hydroxyisourate => CO2 + H+ + Allantoin  (cytosol)

191. myristoyl-lipoteichoic acid synthesis (n=24), linked, N-acetylglucosamine substituted (rxn10308_c0), EC 2.7.8.-
   24 UDP-N-acetylglucosamine + Myristoyllipoteichoic acid (n=24), linked, unsubstituted <=> 24 UDP + Myristoyllipoteichoic acid (n=24), linked, N-acetyl-D-glucosamine  (cytosol)
   Genes: DEIDE_RS06845

192. Cystathionine L-homocysteine-lyase (deaminating) (rxn00950_c0), EC 4.4.1.8
   H2O + Cystathionine => NH3 + Pyruvate + Homocysteine  (cytosol)
   Genes: DEIDE_RS07445

193. 2-Acetolactate pyruvate-lyase (carboxylating) (rxn02185_c0), EC 2.2.1.6
   TPP + ALCTT <=> Pyruvate + 2-Hydroxyethyl-ThPP  (cytosol)
   Genes: DEIDE_RS09665 and DEIDE_RS09660

194. (S)-2-Aceto-2-hydroxybutanoate pyruvate-lyase (carboxylating) (rxn03194_c0), EC 2.2.1.6
   2-Oxobutyrate + 2-Hydroxyethyl-ThPP <=> TPP + 2-Aceto-2-hydroxybutanoate  (cytosol)
   Genes: DEIDE_RS09665 and DEIDE_RS09660

195. trans-Octodec-2-enoyl-ACP:NAD+ oxidoreductase (A-specific) (rxn05464_c0), EC 1.3.1.0
   NADH + H+ + trans-Octodec-2-enoyl-ACP => NAD + Octodecanoyl-ACP  (cytosol)
   Genes: DEIDE_RS11265

196. 2-Methylpropanoyl-CoA:oxygen 2,3-oxidoreductase (rxn01923_c0), EC 1.3.99.2
   O2 + 2 Isobutyryl-CoA => 2 H2O + 2 Methacrylyl-CoA  (cytosol)
   Genes: DEIDE_RS06065 and DEIDE_RS08600

197. isotetradecanoyl-lipoteichoic acid synthesis (n=24), linked, N-acetylglucosamine substituted (rxn10312_c0), EC 2.7.8.-
   24 UDP-N-acetylglucosamine + Isotetradecanoyllipoteichoic acid (n=24), linked, unsubstituted <=> 24 UDP + Isotetradecanoyllipoteichoic acid (n=24), linked, N-acetyl-D-glucosamine  (cytosol)
   Genes: DEIDE_RS06845

198. (1R,2S)-1-hydroxybutane-1,2,4-tricarboxylate:NAD+ oxidoreductase (decarboxylating) (rxn01420_c0), EC 1.1.1.87
   H+ + Oxaloglutarate => CO2 + 2-Oxoadipate  (cytosol)
   Genes: DEIDE_RS05310

199. 2-octaprenylphenol hydroxylase (rxn12225_c0)
   O2 + 2 2-Octaprenylphenol => 2 2-Octaprenyl-6-hydroxyphenol  (cytosol)

200. menaquinone biosynthesis protein-related (rxn04675_c0), EC 2.5.1.64, 4.1.1.71, 4.1.3.-
   2-Oxoglutarate + H+ + Isochorismate => CO2 + Pyruvate + SHCHC  (cytosol)

201. 2-octaprenyl-6-methoxyphenol hydroxylase (rxn12224_c0)
   O2 + 2-Octaprenyl-6-methoxyphenol => H2O + 2-Octaprenyl-6-methoxy-1,4-benzoquinone  (cytosol)

202. peptide-methionine:thioredoxin-disulfide S-oxidoreductase (rxn07438_c0), EC 1.8.4.12
   H2O + trdox + Peptide-L-methionine <=> trdrd + Peptide-L-methionine (R)-S-oxide  (cytosol)
   Genes: DEIDE_RS02305

203. hydrogen peroxide reductase (thioredoxin) (rxn09296_c0), EC 1.11.1.-
   H2O2 + trdrd => 2 H2O + trdox  (cytosol)
   Genes: DEIDE_RS10680 and DEIDE_RS16845 and DEIDE_RS00615

204. S-Adenosyl-L-methionine hydrolase (rxn00125_c0), EC 3.3.1.2
   H+ + 5-Methylthioadenosine + L-Homoserine => H2O + S-Adenosyl-L-methionine  (cytosol)

205. Spermidine synthase (rxn13085_c0)
   S-Adenosyl-L-methionine + Putrescine => CO2 + 5-Methylthioadenosine + Spermidine  (cytosol)